Lactobacillus rhamnosus strain LR5 (Tjmoutinho/Lactobacillus): Fatty acid biosynthesis
Organism: Lacticaseibacillus rhamnosus
12 reactions and 5 genes.
The model file names no subsystems; reactions are grouped by the subsystem or pathway that their identifiers have in BiGG, VMH, KEGG or MetaCyc, so a group may be only a fragment of its pathway.

reaction | equation | compartment | EC | gene rule | PMID
rxn05458_c: [Acyl-carrier-protein] acetyltransferase | CoA + H+ + hexadecanoyl-acp <=> Palmitoyl-CoA + ACP | cytosol | - | 47715_._310_._peg_._2043 | -
rxn05465_c: Malonyl-CoA:[acyl-carrier-protein] S-malonyltransferase | H+ + Malonyl-CoA + ACP <=> CoA + Malonyl-acyl-carrierprotein- | cytosol | 2.3.1.39, 2.3.1.85, 2.3.1.86 | 47715_._310_._peg_._2043 | -
rxn05346_c: butyryl-[acyl-carrier protein]:malonyl-[acyl-carrier-protein] C-acyltransferase (decarboxylating) | Butyryl-ACP + Malonyl-acyl-carrierprotein- => CO2 + 3-Oxohexanoyl-[acp] + ACP | cytosol | 2.3.1.179, 2.3.1.180, 2.3.1.41 | 47715_._310_._peg_._2041 and 47715_._310_._peg_._2046 | -
rxn05349_c: acetyl-CoA:[acyl-carrier-protein] S-acetyltransferase | Acetyl-CoA + ACP <=> CoA + Acetyl-ACP | cytosol | 2.3.1.179, 2.3.1.180, 2.3.1.38 | 47715_._310_._peg_._2041 and 47715_._310_._peg_._2046 | -
rxn05347_c: Acyl-[acyl-carrier-protein]:malonyl-[acyl-carrier-protein] C-acyltransferase (decarboxylating) | Malonyl-acyl-carrierprotein- + Acetyl-ACP => CO2 + Acetoacetyl-ACP + ACP | cytosol | 2.3.1.179, 2.3.1.180, 2.3.1.41 | 47715_._310_._peg_._2041 and 47715_._310_._peg_._2046 | -
rxn05350_c: hexanoyl-[acyl-carrier protein]:malonyl-[acyl-carrier-protein] C-acyltransferase (decarboxylating) | H+ + Hexanoyl-ACP + Malonyl-acyl-carrierprotein- => CO2 + 3-oxooctanoyl-acp + ACP | cytosol | 2.3.1.179, 2.3.1.180, 2.3.1.41 | 47715_._310_._peg_._2041 and 47715_._310_._peg_._2046 | -
rxn05348_c: Decanoyl-[acyl-carrier protein]:malonyl-[acyl-carrier-protein] C-acyltransferase (decarboxylating) | Decanoyl-ACP + Malonyl-acyl-carrierprotein- => CO2 + 3-oxododecanoyl-acp + ACP | cytosol | 2.3.1.179, 2.3.1.180, 2.3.1.41 | 47715_._310_._peg_._2041 and 47715_._310_._peg_._2046 | -
rxn05345_c: dodecanoyl-[acyl-carrier-protein]:malonyl-[acyl-carrier-protein] C-acyltransferase (decarboxylating) | Dodecanoyl-ACP + Malonyl-acyl-carrierprotein- => CO2 + 3-oxotetradecanoyl-acp + ACP | cytosol | 2.3.1.179, 2.3.1.180, 2.3.1.41 | 47715_._310_._peg_._2041 and 47715_._310_._peg_._2046 | -
rxn05344_c: Tetradecanoyl-[acyl-carrier protein]:malonyl-[acyl-carrier-protein] C-acyltransferase (decarboxylating) | Myristoyl-ACP + Malonyl-acyl-carrierprotein- => CO2 + 3-oxohexadecanoyl-acp + ACP | cytosol | 2.3.1.179, 2.3.1.180, 2.3.1.41 | 47715_._310_._peg_._2041 and 47715_._310_._peg_._2046 | -
rxn05343_c: Octanoyl-[acyl-carrier protein]:malonyl-[acyl-carrier-protein] C-acyltransferase (decarboxylating) | Octanoyl-ACP + Malonyl-acyl-carrierprotein- => CO2 + 3-oxodecanoyl-acp + ACP | cytosol | 2.3.1.179, 2.3.1.180, 2.3.1.41 | 47715_._310_._peg_._2041 and 47715_._310_._peg_._2046 | -
rxn00947_c: Palmitate:CoA ligase (AMP-forming) | ATP + CoA + Palmitate => PPi + AMP + H+ + Palmitoyl-CoA | cytosol | 6.2.1.3 | 47715_._310_._peg_._2368 | -
rxn00533_c: Acetyl-CoA:carbon-dioxide ligase (ADP-forming) | ATP + Acetyl-CoA + H2CO3 <=> ADP + Phosphate + H+ + Malonyl-CoA | cytosol | 6.4.1.2 | 47715_._310_._peg_._1836 | -

Genes: 47715_._310_._peg_._2041, 47715_._310_._peg_._2046, 47715_._310_._peg_._2043, 47715_._310_._peg_._2368, 47715_._310_._peg_._1836